bin2_IDBA_re-assembly_contigs.fa_assembly.RAST.mdl (vicru93/Community-scale-metabolic-modelling-in-AD): Carotenoid biosynthesis
Organism: an organism or community that the file does not name
3 reactions and 2 genes.
The model file names no subsystems; reactions are grouped by the subsystem or pathway that their identifiers have in BiGG, VMH, KEGG or MetaCyc, so a group may be only a fragment of its pathway.

1. Geranylgeranyl-diphosphate:geranylgeranyl-diphosphate geranylgeranyltransferase, EC 2.5.1.99, 2.5.1.32
   2 Geranylgeranyl diphosphate → PPi + H+ + Prephytoene diphosphate  (cytosol)
   Genes: bin2_IDBA_re-assembly_contigs.fa_assembly.RAST.CDS.2398_mRNA and bin2_IDBA_re-assembly_contigs.fa_assembly.RAST.CDS.2398

2. prephytoene diphosphate:geranylgeranyl-diphosphate geranylgeranyltransferase, EC 2.5.1.32
   Prephytoene diphosphate → PPi + H+ + 15-cis-Phytoene  (cytosol)
   Genes: bin2_IDBA_re-assembly_contigs.fa_assembly.RAST.CDS.2398_mRNA and bin2_IDBA_re-assembly_contigs.fa_assembly.RAST.CDS.2398

3. prephytoene diphosphate:geranylgeranyl-diphosphate geranylgeranyltransferase, EC 2.5.1.32
   Prephytoene diphosphate → PPi + H+ + Phytoene  (cytosol)
   Genes: bin2_IDBA_re-assembly_contigs.fa_assembly.RAST.CDS.2398_mRNA and bin2_IDBA_re-assembly_contigs.fa_assembly.RAST.CDS.2398

Genes: bin2_IDBA_re-assembly_contigs.fa_assembly.RAST.CDS.2398_mRNA, bin2_IDBA_re-assembly_contigs.fa_assembly.RAST.CDS.2398